KBase model GCF_002075285.2: genome-scale metabolic model of Halomicronema hongdechloris C2206

The model has 1070 reactions, 1017 metabolites and 753 genes. Metabolites by compartment: cytosol 950, extracellular space 67.
The model file names no subsystems; reactions are grouped by the subsystem or pathway that their identifiers have in BiGG, VMH, KEGG or MetaCyc, so a group may be only a fragment of its pathway.

Subsystems (reactions, genes):
- Reactions with no subsystem: 212, 187
- Glycerophospholipid metabolism: 85, 11
- Exchange and demand reactions: 69, 0
- Purine metabolism: 48, 54
- Transport: 46, 46
- Porphyrin and chlorophyll metabolism: 40, 43
- Pyrimidine metabolism: 36, 26
- Fatty acid biosynthesis: 29, 16
- Glycolysis / Gluconeogenesis: 20, 25
- Cysteine and methionine metabolism: 19, 19
- Phenylalanine, tyrosine and tryptophan biosynthesis: 19, 26
- Lipopolysaccharide biosynthesis: 18, 7
- Oxidative Phosphorylation: 16, 20
- Ubiquinone and other terpenoid-quinone biosynthesis: 16, 17
- Transport, Inner Membrane: 16, 25
- Folate biosynthesis: 15, 14
- Arginine and proline metabolism: 15, 13
- Amino sugar and nucleotide sugar metabolism: 15, 18
- Glycine, serine and threonine metabolism: 15, 21
- Pentose phosphate pathway: 14, 16
- Terpenoid backbone biosynthesis: 13, 11
- Alanine, aspartate and glutamate metabolism: 12, 19
- Nicotinate and nicotinamide metabolism: 12, 12
- Starch and sucrose metabolism: 11, 13
- Pantothenate and CoA biosynthesis: 11, 7
- Histidine metabolism: 11, 13
- Glyoxylate and dicarboxylate metabolism: 10, 7
- Pyruvate metabolism: 10, 13
- Lipopolysaccharide Biosynthesis / Recycling: 10, 0
- Riboflavin metabolism: 9, 6
- Valine, leucine and isoleucine biosynthesis: 9, 8
- Peptidoglycan biosynthesis: 7, 5
- Inorganic Ion Transport and Metabolism: 7, 15
- Vitamin B6 metabolism: 7, 6
- One carbon pool by folate: 7, 7
- Lysine biosynthesis: 7, 4
- Fatty acid elongation: 6, 1
- Carbon fixation in photosynthetic organisms: 6, 9
- Fructose and mannose metabolism: 5, 7
- Streptomycin biosynthesis: 5, 4
- Citrate cycle (TCA cycle): 5, 5
- Alternate Carbon Metabolism: 5, 5
- Thiamine metabolism: 5, 4
- Nitrogen metabolism: 5, 4
- Glutathione metabolism: 4, 9
- Cofactor and Prosthetic Group Biosynthesis: 4, 9
- Glycerolipid metabolism: 4, 5
- Sulfur metabolism: 4, 4
- Lysine degradation: 3, 2
- Carotenoid biosynthesis: 3, 1
- Methane metabolism: 3, 5
- Phenylalanine metabolism: 3, 4
- Propanoate metabolism: 3, 3
- D-Glutamine and D-glutamate metabolism: 3, 3
- Valine, leucine and isoleucine degradation: 3, 1
- beta-Alanine metabolism: 3, 2
- glycerol-3-phosphate to cytochrome bo oxidase electron transfer: 2, 1
- Galactose metabolism: 2, 5
- superpathway of chorismate metabolism: 2, 2
- Citric Acid Cycle: 2, 2
- Lipid A-core biosynthesis (E. coli K-12): 2, 1
- adenosylcobalamin biosynthesis II (aerobic): 2, 2
- D-Alanine metabolism: 2, 1
- aerobic respiration I (cytochrome c): 2, 5
- long-chain fatty acid activation: 2, 5
- Biotin metabolism: 2, 2
- Biosynthesis of siderophore group nonribosomal peptides: 1, 1
- (aminomethyl)phosphonate degradation: 1, 1
- Cysteine Metabolism: 1, 1
- Taurine and hypotaurine metabolism: 1, 1
- Transport, Vacuolar: 1, 0
- Purine and Pyrimidine Biosynthesis: 1, 1
- Transport, extracellular: 1, 1
- Fatty Acid Degradation: 1, 1
- poly(ribitol phosphate) wall teichoic acid biosynthesis I (B. subtilis): 1, 3
- Cyanoamino acid metabolism: 1, 2
- glycerol degradation I: 1, 1
- catechol degradation to beta-ketoadipate: 1, 1
- Teichoic acid biosynthesis: 1, 1
- superpathway of phospholipid biosynthesis I (bacteria): 1, 2
- Peptidoglycan Metabolism: 1, 2
- Lipoic acid metabolism: 1, 1
- superoxide radicals degradation: 1, 2
- choline-O-sulfate degradation: 1, 1
- Oxidoreduction of electron transfer metabolites: 1, 8
- rubber biosynthesis: 1, 1
- Alanine and Aspartate Metabolism: 1, 1
- heterolactic fermentation: 1, 1
- ATP biosynthesis: 1, 7
- Butanoate metabolism: 1, 5
- superpathway of methylglyoxal degradation: 1, 1
- ophiobolin F biosynthesis: 1, 1
- enterobacterial common antigen biosynthesis: 1, 2
- Quinone Biosynthesis: 1, 1
- Selenocompound metabolism: 1, 1
- Benzoate degradation: 1, 1
- L-methionine salvage from L-homocysteine: 1, 1
- Methionine and cysteine metabolism: 1, 1
- Carbon fixation pathways in prokaryotes: 1, 2
- Pentose and glucuronate interconversions: 1, 1
- Channel-type facilitator: 1, 2
- trehalose biosynthesis I: 1, 1
- Nucleotide Metabolism: 1, 1
- Aminobenzoate degradation: 1, 4
- superpathway of histidine, purine, and pyrimidine biosynthesis: 1, 1
- Transport, Outer Membrane Porin: 1, 11
- sedoheptulose bisphosphate bypass: 1, 1
- pentose phosphate pathway (oxidative branch) I: 1, 1
- Fatty acid activation: 1, 5
- L-isoleucine degradation I: 1, 0
- trehalose degradation III: 1, 0
- Lipids: 1, 0
- Toluene degradation: 1, 0
- L-lysine biosynthesis I: 1, 0
- Fatty acid synthesis: 1, 0
- superpathway of (Kdo)2-lipid A biosynthesis: 1, 0
- Valine, leucine, and isoleucine metabolism: 1, 0
- L-leucine degradation I: 1, 0

Biomass reaction GramNegativeBiomass auto biomass: 35.5403 H2O + 40.1102 ATP + 0.00309647 NAD + 0.00309647 NADP + 0.00309647 CoA + 0.00309647 FAD + 0.00309647 Pyridoxal phosphate + 0.00309647 S-Adenosyl-L-methionine + 0.219088 L-Glutamate + 0.00309647 Heme + 0.00309647 Mn2+ + 0.50987 Glycine + 0.00309647 Zn2+ + 0.427934 L-Alanine + 0.135407 GTP + 0.285438 L-Lysine + 0.200831 L-Aspartate + 0.00309647 GSH + 0.00309647 Sulfate + 0.246697 L-Arginine + 0.0841036 CTP + 0.219088 L-Glutamine + 0.179456 L-Serine + 0.00309647 TPP + 0.00309647 Cu2+ + 0.127801 L-Methionine + 0.0908319 UTP + 0.00309647 Ca2+ + 0.0472019 L-Tryptophan + 0.154519 L-Phenylalanine + 0.120677 L-Tyrosine + 0.0761465 L-Cysteine + 0.00309647 Tetrahydrofolate + 0.00309647 Cl- + 0.375389 L-Leucine + 0.0145461 dATP + 0.00309647 Putrescine + 0.0792636 L-Histidine + 0.184355 L-Proline + 0.200831 L-Asparagine + 0.00309647 Co2+ + 0.352233 L-Valine + 0.211073 L-Threonine + 0.00309647 Calomide + 0.00309647 10-Formyltetrahydrofolate + 0.00309647 K+ + 0.00309647 Riboflavin + 0.0174937 dGTP + 0.00309647 Mg + 0.00309647 Spermidine + 0.241799 L-Isoleucine + 0.00309647 5-Methyltetrahydrofolate + 0.0174937 dCTP + 0.0145461 TTP + 0.00309647 Siroheme + 0.0250106 Bactoprenyl diphosphate + 0.00309647 Fe2+ + 0.00309647 fe3 + 0.00309647 ACP + 0.00309647 2-Demethylmenaquinone 8 + 0.0250106 core oligosaccharide lipid A + 0.00309647 Menaquinone 8 + 0.010648 phosphatidylethanolamine dioctadecanoyl + 0.010648 Phosphatidylglycerol dioctadecanoyl + 0.00309647 Ubiquinone-8 + 0.0250106 Peptidoglycan polymer (n subunits) + 0.010648 Diisoheptadecanoylphosphatidylethanolamine + 0.010648 Dianteisoheptadecanoylphosphatidylethanolamine + 0.010648 Diisoheptadecanoylphosphatidylglycerol + 0.010648 Dianteisoheptadecanoylphosphatidylglycerol + 0.010648 Stearoylcardiolipin (B. subtilis) + 0.010648 Isoheptadecanoylcardiolipin (B. subtilis) + 0.010648 Anteisoheptadecanoylcardiolipin (B. subtilis) + Protein biosynthesis + DNA replication + RNA transcription => 40 ADP + 39.9969 Phosphate + 0.484598 PPi + 40 H+ + 0.00309647 Dimethylbenzimidazole + 0.00309647 Cobinamide + Biomass + 0.00309647 apo-ACP + 0.0250106 Peptidoglycan polymer (n-1 subunits)